Pseudomonas_E_qingdaonensis_S5_bc5_testmultiplegenomes (TheMEMOLab/SalmonMicrobialGenomeAtlas_SMGA): genome-scale metabolic model of an organism or community that the file does not name
File Pseudomonas_E_qingdaonensis_S5_bc5_testmultiplegenomes.mat in the GitHub repository TheMEMOLab/SalmonMicrobialGenomeAtlas_SMGA.

The model has 1502 reactions, 1335 metabolites and 1552 genes. Metabolites by compartment: cytosol 1205, extracellular space 130.
The model file names no subsystems; reactions are grouped by the subsystem or pathway that their identifiers have in BiGG, VMH, KEGG or MetaCyc, so a group may be only a fragment of its pathway.

Subsystems (reactions, genes):
- Reactions with no subsystem: 374, 330
- Transport: 159, 315
- Exchange/demand reaction: 127, 0
- Purine metabolism: 71, 79
- Pyrimidine metabolism: 46, 48
- Arginine and proline metabolism: 40, 82
- Porphyrin and chlorophyll metabolism: 37, 46
- Fatty acid biosynthesis: 35, 22
- Glycine, serine and threonine metabolism: 31, 65
- Phenylalanine, tyrosine and tryptophan biosynthesis: 22, 33
- Cysteine and methionine metabolism: 21, 42
- Glycolysis / Gluconeogenesis: 19, 51
- Alanine, aspartate and glutamate metabolism: 19, 83
- Phenylalanine metabolism: 19, 56
- Valine, leucine and isoleucine degradation: 19, 25
- Lipopolysaccharide biosynthesis: 18, 18
- Nicotinate and nicotinamide metabolism: 16, 23
- Glyoxylate and dicarboxylate metabolism: 15, 37
- Ubiquinone and other terpenoid-quinone biosynthesis: 15, 30
- Pentose phosphate pathway: 15, 20
- Pantothenate and CoA biosynthesis: 14, 13
- Histidine metabolism: 14, 27
- Fatty acid elongation: 14, 11
- Fatty Acid Degradation: 12, 35
- Citrate cycle (TCA cycle): 12, 22
- Lysine biosynthesis: 12, 14
- Valine, leucine and isoleucine biosynthesis: 12, 14
- Vitamin B6 metabolism: 11, 11
- Folate biosynthesis: 11, 12
- Tyrosine metabolism: 11, 12
- Pyruvate metabolism: 10, 19
- Thiamine metabolism: 10, 9
- Terpenoid backbone biosynthesis: 10, 7
- Riboflavin metabolism: 9, 9
- Amino sugar and nucleotide sugar metabolism: 8, 10
- Propanoate metabolism: 8, 19
- One carbon pool by folate: 8, 10
- Benzoate degradation: 8, 18
- Starch and sucrose metabolism: 7, 9
- Lysine degradation: 7, 14
- Fructose and mannose metabolism: 7, 10
- Peptidoglycan biosynthesis: 7, 6
- Exchange and demand reactions: 6, 0
- Glutathione metabolism: 6, 17
- Streptomycin biosynthesis: 6, 8
- Tryptophan metabolism: 6, 8
- Glycerophospholipid metabolism: 6, 7
- Biotin metabolism: 6, 6
- biotin biosynthesis I: 6, 9
- Methane metabolism: 5, 6
- molybdenum cofactor biosynthesis: 5, 7
- Pentose and glucuronate interconversions: 4, 14
- superpathway of chorismate metabolism: 4, 4
- beta-Alanine metabolism: 4, 12
- Sulfur metabolism: 4, 20
- Nitrogen metabolism: 3, 4
- D-Glutamine and D-glutamate metabolism: 3, 3
- Synthesis and degradation of ketone bodies: 3, 4
- Glycerolipid metabolism: 3, 15
- adenosylcobalamin biosynthesis II (aerobic): 3, 3
- Butanoate metabolism: 2, 9
- Taurine and hypotaurine metabolism: 2, 5
- D-Alanine metabolism: 2, 3
- Phosphonate and phosphinate metabolism: 2, 2
- Carbon fixation in photosynthetic organisms: 2, 5
- Inositol phosphate metabolism: 2, 2
- enterobacterial common antigen biosynthesis: 2, 3
- long-chain fatty acid activation: 2, 6
- Lipoic acid metabolism: 2, 1
- glycerol-3-phosphate to cytochrome bo oxidase electron transfer: 2, 2
- Lipid A-core biosynthesis (E. coli K-12): 2, 3
- aerobic respiration I (cytochrome c): 2, 11
- bis(guanylyl molybdenum cofactor) biosynthesis: 2, 1
- (aminomethyl)phosphonate degradation: 1, 1
- iron reduction and absorption: 1, 0
- pyruvate fermentation to acetate and lactate I: 1, 10
- pyruvate fermentation to ethanol II: 1, 1
- superoxide radicals degradation: 1, 2
- Galactose metabolism: 1, 4
- Carbon fixation pathways in prokaryotes: 1, 2
- Chloroalkane and chloroalkene degradation: 1, 1
- pentose phosphate pathway (oxidative branch) I: 1, 4
- beta-alanine biosynthesis II: 1, 1
- glycerol degradation V: 1, 1
- superpathway of (Kdo)2-lipid A biosynthesis: 1, 1
- L-lysine biosynthesis I: 1, 3
- L-valine degradation I: 1, 1
- Biosynthesis of siderophore group nonribosomal peptides: 1, 3
- Selenocompound metabolism: 1, 1
- Cyanoamino acid metabolism: 1, 3
- Styrene degradation: 1, 4
- rubber biosynthesis: 1, 2
- Aminobenzoate degradation: 1, 4
- Butirosin and neomycin biosynthesis: 1, 1
- superpathway of purine nucleotides de novo biosynthesis II: 1, 1
- formaldehyde oxidation II (glutathione-dependent): 1, 2
- glycerol degradation I: 1, 2
- Geraniol degradation: 1, 1
- 9-decynoate biosynthesis: 1, 4
- ATP biosynthesis: 1, 12
- superpathway of histidine, purine, and pyrimidine biosynthesis: 1, 1
- ketogluconate metabolism: 1, 1
- sporopollenin precursors biosynthesis: 1, 1
- Biosynthesis of unsaturated fatty acids: 1, 1
- superpathway of methylglyoxal degradation: 1, 2
- TCA cycle VII (acetate-producers): 1, 4
- acetoin degradation: 1, 3
- superpathway of phospholipid biosynthesis I (bacteria): 1, 1
- heterolactic fermentation: 1, 2
- S-methyl-5'-thioadenosine degradation III: 1, 1
- base-degraded thiamine salvage: 1, 2
- thiamine diphosphate biosynthesis I (E. coli): 1, 1
- lipoate biosynthesis and incorporation III (Bacillus): 1, 1
- L-lysine degradation VII: 1, 0
- guanylyl molybdenum cofactor biosynthesis: 1, 1
- glycogen degradation I: 1, 3
- cytidylyl molybdenum cofactor biosynthesis: 1, 1
- thiazole biosynthesis II (aerobic bacteria): 1, 1
- biotin biosynthesis II: 1, 2
- L-lysine degradation V: 1, 2
- pyoverdine I biosynthesis: 1, 1
- arsenic detoxification (yeast): 1, 2
- methylerythritol phosphate pathway I: 1, 3
- methanogenesis from H2 and CO2: 1, 1
- cyanophycin metabolism: 1, 1
- prenylated FMNH2 biosynthesis: 1, 1

Biomass reaction GramNegativeBiomass auto biomass: 40.1102 ATP + 35.5403 H2O + 0.00280616 Thiamine diphosphate + 0.00280616 Riboflavin + 0.00280616 Fe2+ + 0.00280616 Iron (Fe3+) + 0.00280616 Nicotinamide adenine dinucleotide + 0.00280616 Nicotinamide adenine dinucleotide phosphate + 0.219088 L-Glutamate + 0.219088 L-Glutamine + 0.00280616 Reduced glutathione + 0.00280616 Coenzyme A + 0.0908319 UTP + 0.00280616 FMN + 0.00280616 Flavin adenine dinucleotide oxidized + 0.00280616 Pyridoxal 5'-phosphate + 0.127801 L-Methionine + 0.00280616 S-Adenosyl-L-methionine + 0.179456 L-Serine + 0.427934 L-Alanine + 0.00280616 Protoheme + 0.135407 GTP + 0.200831 L-Aspartate + 0.50987 Glycine + 0.00280616 UDP-N-acetyl-D-glucosamine + 0.285438 L-Lysine + 0.200831 L-Asparagine + 0.0841036 CTP + 0.00280616 Sulfate + 0.246697 L-Arginine + 0.00280616 Putrescine + 0.184355 L-Proline + 0.0472019 L-Tryptophan + 0.154519 L-Phenylalanine + 0.120677 L-Tyrosine + 0.211073 L-Threonine + 0.0761465 L-Cysteine + 0.00280616 5,6,7,8-Tetrahydrofolate + 0.00280616 10-Formyltetrahydrofolate + 0.00280616 5-Methyltetrahydrofolate + 0.00280616 Biotin + 0.375389 L-Leucine + 0.0114691 DATP + 0.0792636 L-Histidine + 0.352233 L-Valine + 0.00280616 Adenosylcobalamin + 0.0205675 DGTP + 0.00280616 Spermidine + 0.0114691 DTTP + 0.241799 L-Isoleucine + 0.0205675 DCTP + 0.00280616 Siroheme + 0.00280616 Co2+ + 0.0250106 Undecaprenyl diphosphate + 0.00280616 Zinc + 0.00280616 Potassium + 0.00280616 ACP + 0.00280616 Calcium + 0.00280616 Copper + 0.00280616 Magnesium + 0.00280616 Manganese + 0.0311453 Phosphatidylethanolamine (dioctadecanoyl, n-C18:0) + 0.0311453 Phosphatidylglycerol (dioctadecanoyl, n-C18:0) + 0.00280616 Chloride + 0.00280616 Ubiquinone-8 + 0.00280616 Menaquinone 8 + 0.00280616 2-Demethylmenaquinone 8 + 0.0250106 Core oligosaccharide lipid A + 0.0250106 PGP + 0.0311453 Cardiolipin (tetraoctadecanoyl, n-C18:0) + proteinsynth + dnarep + rnatrans => 40 H+ + 40 ADP + 39.9972 Phosphate + Biomass: total + 0.484591 Diphosphate + 0.00280616 5,6-Dimethylbenzimidazole + 0.00280616 Cobinamide + 0.00280616 Apoprotein + 0.0250106 PGPm1